C5-BRANCHED DIBASIC ACID METABOLISM in an organism or community that the file does not name
Subsystem of reduced_model_CF_WT_P2_Bio143 (LewisLabUCSD/iCHO3K), a genome-scale metabolic model of an organism or community that the file does not name. It holds 6 reactions and 4 genes.

1. Itaconate--CoA ligase (GDP-forming), mitochondrial (ITCOAL1m), EC 6.2.1.4
   CoA + gtp c10h12n5o14p3 + itaconate c5h4o4 <=> phosphate + gdp c10h12n5o11p2 + itaconyl coa c26h35n7o19p3s  (mitochondrion)
   Genes: Suclg1 and Suclg2

2. L-Citramalyl-CoA hydro-lyase, mitochondrial (CITMCOAHm), EC 4.2.1.56
   h2o + itaconyl coa c26h35n7o19p3s <=> (3s)-citramalyl-coa(5-); 2-hydroxy-2-methyl-butanedioyl - coa  (mitochondrion)
   Genes: Clybl

3. L-Citramalyl-CoA pyruvate-lyase (CITMCOALm), EC 4.1.3.25
   (3s)-citramalyl-coa(5-); 2-hydroxy-2-methyl-butanedioyl - coa => pyruvate + acetyl-coa  (mitochondrion)
   Genes: Clybl

4. Itaconate--CoA ligase (ADP-forming), mitochondrial (ITCOALm), EC 6.2.1.5
   CoA + atp c10h12n5o13p3 + itaconate c5h4o4 <=> adp c10h12n5o10p2 + phosphate + itaconyl coa c26h35n7o19p3s  (mitochondrion)
   Genes: Suclg1 and Sucla2

5. mesaconate--CoA ligase (ADP-forming), mitochondrial (MECOALm)
   CoA + atp c10h12n5o13p3 + mesaconate;(e)-2-methyl-2-butenedioic acid <=> adp c10h12n5o10p2 + phosphate + mesaconyl-coa  (mitochondrion)
   Genes: Suclg1 and Sucla2

6. mesaconate--CoA ligase (GDP-forming) (MECOAS1m)
   CoA + gtp c10h12n5o14p3 + mesaconate;(e)-2-methyl-2-butenedioic acid <=> phosphate + gdp c10h12n5o11p2 + mesaconyl-coa  (mitochondrion)
   Genes: Suclg1 and Suclg2